KBase model GCF_000463505.1: Ubiquinone and other terpenoid-quinone biosynthesis
Organism: Streptococcus anginosus C238
12 reactions and 3 genes.
The model file names no subsystems; reactions are grouped by the subsystem or pathway that their identifiers have in BiGG, VMH, KEGG or MetaCyc, so a group may be only a fragment of its pathway.

reaction | equation | compartment | EC | gene rule | PMID
rxn00527_c0: L-Tyrosine:2-oxoglutarate aminotransferase | 2-Oxoglutarate + L-Tyrosine <-> L-Glutamate + p-hydroxyphenylpyruvate | cytosol | 2.6.1.1, 2.6.1.5, 2.6.1.57 | (SANR_RS02470 and SANR_RS05600) or SANR_RS00205 | -
rxn02832_c0: (1R,6R)-6-hydroxy-2-succinylcyclohexa-2,4-diene-1-carboxylate hydrolyase (2-succinylbenzoate-forming) | SHCHC -> H2O + Succinylbenzoate | cytosol | 4.2.1.113 | - | -
rxn02831_c0: O-Succinylbenzoate:CoA ligase (AMP-forming) | ATP + CoA + Succinylbenzoate -> PPi + AMP + H+ + Succinylbenzoyl-CoA | cytosol | 6.2.1.26 | - | -
rxn02898_c0: O-Succinylbenzoyl-CoA 1,4-dihydroxy-2-naphthoate-lyase | Succinylbenzoyl-CoA -> CoA + 1-4-Dihydroxy-2-naphthoate | cytosol | 4.1.3.36 | - | -
rxn03395_c0: S-adenosyl-L-methionine:3-(all-trans-octaprenyl)benzene-1,2-diol 2-O-methyltransferase | S-Adenosyl-L-methionine + 2-Octaprenyl-6-hydroxyphenol -> S-Adenosyl-homocysteine + H+ + 2-Octaprenyl-6-methoxyphenol | cytosol | 2.1.1.222 | - | -
rxn03397_c0 | S-Adenosyl-L-methionine + 2-Octaprenyl-6-methoxy-1,4-benzoquinone -> S-Adenosyl-homocysteine + H+ + 2-Octaprenyl-3-methyl-6-methoxy-1,4-benzoquinone | cytosol | 2.1.1.201 | - | -
rxn04139_c0: 2-Octaprenyl-3-methyl-6-methoxy-1,4-benzoquinone ,NADPH2:oxygen oxidoreductase | NADPH + O2 + H+ + 2-Octaprenyl-3-methyl-6-methoxy-1,4-benzoquinone -> H2O + NADP + 2-Octaprenyl-3-methyl-5-hydroxy-6-methoxy-1,4-benzoquinone | cytosol | 1.14.13.- | - | -
rxn11946_c0: 3-demethylubiquinone-9 3-o-methyltransferase | S-Adenosyl-L-methionine + 2-Octaprenyl-3-methyl-5-hydroxy-6-methoxy-1,4-benzoquinone -> S-Adenosyl-homocysteine + H+ + Ubiquinone-8 | cytosol | 2.1.1.64 | - | -
rxn00966_c0: chorismate pyruvate-lyase (4-hydroxybenzoate-forming) | Chorismate -> Pyruvate + 4-Hydroxybenzoate | cytosol | 4.1.3.40 | - | -
rxn03893_c0: all-trans-octaprenyl-diphosphate:4-hydroxybenzoate 3-octaprenyltransferase | 4-Hydroxybenzoate + Farnesylfarnesylgeraniol -> PPi + H+ + 3-Octaprenyl-4-hydroxybenzoate | cytosol | 2.5.1.-, 2.5.1.39 | - | -
rxn03393_c0: 3-octaprenyl-4-hydroxybenzoate carboxy-lyase | H+ + 3-Octaprenyl-4-hydroxybenzoate -> CO2 + 2-Octaprenylphenol | cytosol | 4.1.1.- | - | -
rxn01258_c0: Chorismate hydroxymutase | Chorismate -> Isochorismate | cytosol | 5.4.4.2, 5.4.99.6 | - | -

Genes: SANR_RS02470, SANR_RS05600, SANR_RS00205